2572075.3 (emmamglass/PATHGENN): Biotin metabolism
Organism: Campylobacter jejuni
7 reactions and 7 genes.
The model file names no subsystems; reactions are grouped by the subsystem or pathway that their identifiers have in BiGG, VMH, KEGG or MetaCyc, so a group may be only a fragment of its pathway.
Gene identifiers with a prefix, such as kpul:GXN76_01950, appear to be sequence matches in KEGG and can belong to other species.

1. Pimelyl-[Acyl-Carrier Protein] Methyl Ester Hydrolase, EC 3.1.1.85
   O-[S-(6-methoxycarbonylhexanoyl)pantetheine-4'-phosphoryl]-L-serine(1-) residue + H2O <-> 7-Hydroxy-7-oxoheptanoyl-[acyl-carrier protein] + Methanol  (cytosol)
   Genes: cje:Cj0305c

2. S-Adenosyl-L-Methionine:Malonyl-Coa O-Methyltransferase, EC 2.1.1.197
   S-Adenosyl-L-methionine + Malonyl-CoA <-> Malonyl-CoA methyl ester + S-Adenosyl-homocysteine  (cytosol)
   Genes: kpul:GXN76_01950 or cje:Cj0304c

3. 6-Carboxyhexanoyl-Coa:L-Alanine C-Carboxyhexanoyltransferase (Decarboxylating), EC 2.3.1.47
   Pimeloyl-CoA + L-Alanine + H+ <-> 8-Amino-7-oxononanoate + CoA + CO2  (cytosol)
   Genes: cje:Cj0306c

4. 7,8-diaminonanoate transaminase, EC 2.6.1.62
   S-Adenosyl-L-methionine + 8-Amino-7-oxononanoate <-> S-Adenosyl-4-methylthio-2-oxobutanoate + 7-8-Diaminononanoate  (cytosol)
   Genes: cje:Cj0307

5. 7,8-Diaminononanoate:carbon-dioxide cyclo-ligase, EC 6.3.3.3
   7-8-Diaminononanoate + ATP + CO2 -> Dethiobiotin + ADP + Phosphate + 3 H+  (cytosol)
   Genes: cje:Cj0308c

6. Biotin:CoA ligase (AMP-forming), EC 6.2.1.11, 6.3.4.10, 6.3.4.11
   BIOT + ATP -> Biotinyl-5-AMP + PPi  (cytosol)
   Genes: cje:Cj0099

7. Biotinyl-5'-AMP:apo-[carboxylase] ligase (AMP-forming), EC 6.3.4.10, 6.3.4.11, 6.3.4.15
   Apo-[carboxylase] + Biotinyl-5-AMP <-> AMP + 2 H+ + Holo-[carboxylase]  (cytosol)
   Genes: cje:Cj0099